Cardiolipin Biosynthesis CL(18:1(11Z)/20:4(5Z,8Z,11Z,14Z)/20:4(5Z,8Z,11Z,14Z)/20:4(5Z,8Z,11Z,14Z)) (SMP0078937, PW079953)

Organism: Bos taurus
Category: Metabolic

Summary
Cardiolipin (CL) is an important component of the inner mitochondrial membrane where it constitutes about 20% of the total lipid composition. It is essential for the optimal function of numerous enzymes that are involved in mitochondrial energy metabolism. (Wikipedia) Cardiolipin biosynthesis occurs mainly in the mitochondria, but there also exists an alternative synthesis route for CDP-diacylglycerol that takes place in the endoplasmic reticulum. This second route may supplement this pathway. All membrane-localized enzymes are coloured dark green in the image. First, dihydroxyacetone phosphate (or glycerone phosphate) from glycolysis is used by the cytosolic enzyme glycerol-3-phosphate dehydrogenase [NAD(+)] to synthesize sn-glycerol 3-phosphate. Second, the mitochondrial outer membrane enzyme glycerol-3-phosphate acyltransferase esterifies an acyl-group to the sn-1 position of sn-glycerol 3-phosphate to form 1-acyl-sn-glycerol 3-phosphate (lysophosphatidic acid or LPA). Third, the enzyme 1-acyl-sn-glycerol-3-phosphate acyltransferase converts LPA into phosphatidic acid (PA or 1,2-diacyl-sn-glycerol 3-phosphate) by esterifying an acyl-group to the sn-2 position of the glycerol backbone. PA is then transferred to the inner mitochondrial membrane to continue cardiolipin synthesis. Fourth, magnesium-dependent phosphatidate cytidylyltransferase catalyzes the conversion of PA into CDP-diacylglycerol. Fifth, CDP-diacylglycerol--glycerol-3-phosphate 3-phosphatidyltransferase synthesizes phosphatidylglycerophosphate (PGP). Sixth, phosphatidylglycerophosphatase and protein-tyrosine phosphatase dephosphorylates PGP to form phosphatidylglycerol (PG). Last, cardiolipin synthase catalyzes the synthesis of cardiolipin by transferring a phosphatidyl group from a second CDP-diacylglycerol to PG. It requires a divalent metal cation cofactor.

Proteins
Glycerol-3-phosphate dehydrogenase [NAD(+)], cytoplasmic (GPD1, Q5EA88); Phosphatidate cytidylyltransferase 2 (CDS2, A0JNC1); Dihydroxyacetone phosphate acyltransferase (GNPAT, A4IF87); CDP-diacylglycerol--glycerol-3-phosphate 3-phosphatidyltransferase, mitochondrial (PGS1, Q2KJ28); CRLS1 protein (CRLS1, A5PJS7); Protein tyrosine phosphatase, mitochondrial 1 (PTPMT1, Q2NKZ7); 1-acyl-sn-glycerol-3-phosphate acyltransferase delta (AGPAT4, Q5E9R2)

Metabolites
Arachidonyl-CoA; CDP-DG(18:1(11Z)/20:4(5Z,8Z,11Z,14Z)); CDP-DG(20:4(5Z,8Z,11Z,14Z)/20:4(5Z,8Z,11Z,14Z)); CL(18:1(11Z)/20:4(5Z,8Z,11Z,14Z)/20:4(5Z,8Z,11Z,14Z)/20:4(5Z,8Z,11Z,14Z)); Coenzyme A; Cytidine monophosphate; Cytidine triphosphate; Dihydroxyacetone phosphate; Glycerol 3-phosphate; Hydrogen Ion; LPA(18:1(11Z)/0:0); NAD; NADH; PA(18:1(11Z)/20:4(5Z,8Z,11Z,14Z)); PG(18:1(11Z)/20:4(5Z,8Z,11Z,14Z)); PGP(18:1(11Z)/20:4(5Z,8Z,11Z,14Z)); Phosphate; Pyrophosphate; Water; cis-Vaccenoyl-CoA

Reactions
1. NADH + Dihydroxyacetone phosphate + Hydrogen Ion => NAD + Glycerol 3-phosphate; catalyst: Glycerol-3-phosphate dehydrogenase [NAD(+)], cytoplasmic (GPD1)
2. Glycerol 3-phosphate + cis-Vaccenoyl-CoA => Coenzyme A + LPA(18:1(11Z)/0:0); catalyst: Dihydroxyacetone phosphate acyltransferase (GNPAT)
3. Arachidonyl-CoA + LPA(18:1(11Z)/0:0) => Coenzyme A + PA(18:1(11Z)/20:4(5Z,8Z,11Z,14Z)); catalyst: 1-acyl-sn-glycerol-3-phosphate acyltransferase delta (AGPAT4)
4. Transport: PA(18:1(11Z)/20:4(5Z,8Z,11Z,14Z)) [Mitochondrial Outer Membrane] => PA(18:1(11Z)/20:4(5Z,8Z,11Z,14Z)) [Mitochondrial Inner Membrane]
5. Cytidine triphosphate + PA(18:1(11Z)/20:4(5Z,8Z,11Z,14Z)) => CDP-DG(18:1(11Z)/20:4(5Z,8Z,11Z,14Z)) + Pyrophosphate; catalyst: Phosphatidate cytidylyltransferase 2 (CDS2); EC 2.7.7.41
6. CDP-DG(18:1(11Z)/20:4(5Z,8Z,11Z,14Z)) + Glycerol 3-phosphate => Cytidine monophosphate + PGP(18:1(11Z)/20:4(5Z,8Z,11Z,14Z)); catalyst: CDP-diacylglycerol--glycerol-3-phosphate 3-phosphatidyltransferase, mitochondrial (PGS1); EC 2.7.8.5
7. Water + PGP(18:1(11Z)/20:4(5Z,8Z,11Z,14Z)) => PG(18:1(11Z)/20:4(5Z,8Z,11Z,14Z)) + Phosphate; catalyst: Protein tyrosine phosphatase, mitochondrial 1 (PTPMT1)
8. PG(18:1(11Z)/20:4(5Z,8Z,11Z,14Z)) + CDP-DG(20:4(5Z,8Z,11Z,14Z)/20:4(5Z,8Z,11Z,14Z)) => Cytidine monophosphate + CL(18:1(11Z)/20:4(5Z,8Z,11Z,14Z)/20:4(5Z,8Z,11Z,14Z)/20:4(5Z,8Z,11Z,14Z)); catalyst: CRLS1 protein (CRLS1)

Linked pathways
Glycolysis via Dihydroxyacetone phosphate